Pathway: Sulfur metabolism - Pseudomonas sp. SGAir0191
KEGG pathway pssg00920
Organism: Pseudomonas sp. SGAir0191
Genes are placed on KEGG's reference pathway by orthology. The organism may not use every step.
Only part of this genome's gene assignments is listed here.
Class: Metabolism > Energy metabolism

Reactions:
  Sulfate <=> Adenylyl sulfate. ATP + Sulfate <=> Diphosphate + Adenylyl sulfate (R00529, EC 2.7.7.4). Catalysed by sulfate adenylyltransferase subunit 2: cysD (CWR53_04510).
